Model Exported from COBRA Toolbox (emilpaulitz/PCM): MetaCyc:1,4-dihydroxy-2-naphthoate biosynthesis II (plants)
Organism: an organism or community that the file does not name
6 reactions and 3 genes.

- 2-Succinylbenzoyl-CoA => H2O, water + 1,4-Dihydroxy-2-naphthoyl-CoA in the chloroplast. 4-(2-carboxyphenyl)-4-oxobutanoyl-CoA dehydratase (cyclizing) (EC 4.1.3.36), no gene assigned. Evidence and GPR from Uniprot or BRENDA
- H2O, water + 1,4-Dihydroxy-2-naphthoyl-CoA <=> CoA + 4 H+, proton + 1,4-Dihydroxy-2-naphthoate in the chloroplast. 1,4-dihydroxy-2-naphthoyl-CoA hydrolase (EC 3.1.2.28), no gene assigned.
- 2 H+, proton + Chorismate <=> Isochorismate in the chloroplast. chorismate hydroxymutase (EC 5.4.4.2), encoded by At1g18870 or At1g74710.
- alpha-Ketoglutarate, 2-Oxoglutarate + 2 H+, proton + Isochorismate => CO2, carbon dioxide + 2-Succinyl-5-enolpyruvyl-6-hydroxy-3-cyclohexene-1-carboxylate in the chloroplast. 2-succinyl-5-enolpyruvyl-6-hydroxy-3-cyclohexene-1-carboxylate synthase (EC 2.2.1.9), encoded by At1g68890/At1g68900. Imported from aragem model, gpr from Uniprot
- 2-Succinyl-5-enolpyruvyl-6-hydroxy-3-cyclohexene-1-carboxylate => Pyruvate + H+, proton + (1R,6R)-6-Hydroxy-2-succinylcyclohexa-2,4-diene-1-carboxylate in the chloroplast. 2-succinyl-6-hydroxy-2,4-cyclohexadiene-1-carboxylate synthase (EC 4.2.99.20), encoded by At1g68890/At1g68900. Imported from aragem model, gpr from Uniprot
- (1R,6R)-6-Hydroxy-2-succinylcyclohexa-2,4-diene-1-carboxylate => H2O, water + 2-Succinylbenzoate in the chloroplast. (1R,6R)-6-hydroxy-2-succinylcyclohexa-2,4-diene-1-carboxylate hydrolyase (2-succinylbenzoate-forming) (EC 4.2.1.113), encoded by At1g68890/At1g68900. Imported from aragem model, gpr from Uniprot